E. coli iJR904 (bioasp/meneco-pp): Threonine and Lysine Metabolism
Organism: an organism or community that the file does not name
15 reactions.
The model file names no subsystems; reactions are grouped by the subsystem or pathway that their identifiers have in BiGG, VMH, KEGG or MetaCyc, so a group may be only a fragment of its pathway.

reaction | equation | compartment | EC | gene rule | PMID
L-2-amino-3-oxobutanoate decarboxylation (spontaneous) | L-2-Amino-3-oxobutanoate + H+ => CO2 + Aminoacetone | cytosol | 1.1.1.381 | - | -
Aminopropanol dehydrogenase reversible | Aminoacetone + H+ + Nicotinamide adenine dinucleotide - reduced <=> 1-Aminopropan-2-ol + Nicotinamide adenine dinucleotide | cytosol | 1.1.1.75, 2.3.1.37 | - | -
Aspartate kinase | asp-L + ATP C10H12N5O13P3 <=> ADP C10H12N5O10P2 + 4-Phospho-L-aspartate | cytosol | 2.7.2.4 | - | -
Aspartate-semialdehyde dehydrogenase | L-Aspartate 4-semialdehyde + Nicotinamide adenine dinucleotide phosphate + Phosphate <=> H+ + Nicotinamide adenine dinucleotide phosphate - reduced + 4-Phospho-L-aspartate | cytosol | 1.2.1.11 | - | -
Homoserine dehydrogenase (NADPH) | hom-L + Nicotinamide adenine dinucleotide phosphate <=> H+ + Nicotinamide adenine dinucleotide phosphate - reduced + L-Aspartate 4-semialdehyde | cytosol | 1.1.1.3 | - | -
Dihydrodipicolinate synthase | L-Aspartate 4-semialdehyde + Pyruvate => 2,3-Dihydrodipicolinate + H+ + 2 H2O | cytosol | - | - | -
Dihydrodipicolinate reductase (NADPH) | 2,3-Dihydrodipicolinate + H+ + Nicotinamide adenine dinucleotide phosphate - reduced => Nicotinamide adenine dinucleotide phosphate + 2,3,4,5-Tetrahydrodipicolinate | cytosol | 1.3.1.26 | - | -
Tetrahydrodipicolinate succinylase | H2O + Succinyl-CoA + 2,3,4,5-Tetrahydrodipicolinate => N-Succinyl-2-L-amino-6-oxoheptanedioate + Coenzyme A | cytosol | 2.3.1.117 | - | -
Succinyldiaminopimelate transaminase | 2-Oxoglutarate + N-Succinyl-LL-2,6-diaminoheptanedioate <=> glu-L + N-Succinyl-2-L-amino-6-oxoheptanedioate | cytosol | 2.6.1.17 | - | -
Homoserine kinase | ATP C10H12N5O13P3 + hom-L => ADP C10H12N5O10P2 + H+ + O-Phospho-L-homoserine | cytosol | 2.7.1.39 | - | -
Threonine synthase | H2O + O-Phospho-L-homoserine => thr-L + Phosphate | cytosol | 4.2.3.1 | - | -
Succinyl-diaminopimelate desuccinylase | H2O + N-Succinyl-LL-2,6-diaminoheptanedioate => Succinate + 26dap-LL | cytosol | 3.5.1.18 | - | -
Diaminopimelate epimerase | 26dap-LL <=> Meso-2,6-Diaminoheptanedioate | cytosol | 5.1.1.7 | - | -
Diaminopimelate decarboxylase | Meso-2,6-Diaminoheptanedioate + H+ => CO2 + lys-L | cytosol | 4.1.1.20 | - | -
Lysine decarboxylase | H+ + lys-L => CO2 + 1,5-Diaminopentane | cytosol | 4.1.1.18 | - | -